One subsystem of SRR9274882.asm1 (Gibbons-Lab/2021_microbiome_course_data), a genome-scale metabolic model of an organism or community that the file does not name: 98 reactions and 65 genes.
The model file names no subsystems; reactions are grouped by the subsystem or pathway that their identifiers have in BiGG, VMH, KEGG or MetaCyc, so a group may be only a fragment of its pathway.

1. S-Propane-1,2-diol facilitated transport
   (S)-Propane-1,2-diol [extracellular space] <=> (S)-Propane-1,2-diol [cytosol]
   Genes: k141_56_29

2. Lacaldehyde reductase (S-propane-1,2-diol forming), EC 1.1.1.77
   H+ + L-Lactaldehyde + NADH <=> (S)-Propane-1,2-diol + NAD+  (cytosol)
   Genes: k141_104_157

3. 2-dehydro-3-deoxy-D-arabinonate Aldolase
   2-dehydro-3-deoxy-D-arabinonate <=> Glycolaldehyde + Pyruvate  (cytosol)
   Genes: k141_47_31

4. 2-dehydro-D-gluconate reductase (NADH)
   2-Dehydro-D-gluconate + H+ + NADH => D-Gluconate + NAD+  (cytosol)
   Genes: k141_44_10

5. Gluconokinase, EC 2.7.1.12
   ATP + D-Gluconate => 6-Phospho-D-gluconate + ADP + H+  (cytosol)
   Genes: k141_93_49

6. Phosphogluconate phosphatase
   6-Phospho-D-gluconate + H2O => D-Gluconate + Phosphate  (cytosol)
   Genes: k141_85_32

7. 2-dehydro-D-gluconate reductase (NADPH), EC 1.1.1.215
   2-Dehydro-D-gluconate + H+ + NADPH => D-Gluconate + NADP+  (cytosol)
   Genes: k141_44_10

8. Alpha-amylase (periplasm)
   1,4-alpha-D-glucan => Maltohexaose  (periplasm)
   Genes: k141_64_39 or k141_85_12

9. Arbutin 6-phosphate glucohydrolase, EC 3.2.1.86
   Arbutin 6-phosphate + H2O => D-Glucose 6-phosphate + Hydroquinone  (cytosol)
   Genes: k141_101_5

10. Phosphoglucomutase, EC 5.4.2.2, 5.4.2.5, 5.4.2.8
   D-Glucose 1-phosphate <=> D-Glucose 6-phosphate  (cytosol)
   Genes: k141_47_34 or k141_85_32 or k141_93_216

11. N-acetylmuramate 6-phosphate hydrolase, EC 4.2.1.126
   N-acetylmuramate 6-phosphate + H2O => N-Acetyl-D-glucosamine 6-phosphate + D-Lactate  (cytosol)

12. N-acetylglucosamine-6-phosphate deacetylase, EC 3.5.1.25
   N-Acetyl-D-glucosamine 6-phosphate + H2O => Acetate + D-Glucosamine 6-phosphate  (cytosol)
   Genes: k141_101_15

13. N-acetylmannosamine 6-phosphate epimerase, EC 5.1.3.9
   N-Acetyl-D-mannosamine 6-phosphate <=> N-Acetyl-D-glucosamine 6-phosphate  (cytosol)

14. Adenosine hydrolase, EC 3.2.2.1, 3.2.2.7, 3.2.2.8
   Adenosine + H2O => Adenine + D-Ribose  (cytosol)
   Genes: k141_44_301

15. Ribokinase, EC 2.7.1.15
   ATP + D-Ribose => ADP + H+ + Alpha-D-Ribose 5-phosphate  (cytosol)
   Genes: k141_56_22

16. Phosphopentomutase, EC 5.4.2.2, 5.4.2.7
   Alpha-D-Ribose 1-phosphate <=> Alpha-D-Ribose 5-phosphate  (cytosol)
   Genes: k141_47_34 or k141_93_216

17. Ribose 5-phosphate phosphatase
   H2O + Alpha-D-Ribose 5-phosphate => Phosphate + D-Ribose  (cytosol)
   Genes: k141_102_45 or k141_104_101 or k141_44_37 or k141_85_32

18. Alcohol dehydrogenase (methanol), EC 1.1.1.244
   Methanol + NAD+ <=> Formaldehyde + H+ + NADH  (cytosol)
   Genes: k141_104_157

19. Alcohol dehydrogenase (glycerol), EC 1.1.1.21, 1.1.1.72
   D-Glyceraldehyde + H+ + NADH <=> Glycerol + NAD+  (cytosol)
   Genes: k141_104_157 or k141_93_170

20. Alcohol dehydrogenase (butanol), EC 1.1.1.-
   Butanol + NAD+ <=> Butanal + H+ + NADH  (cytosol)
   Genes: k141_104_157 or k141_93_170

21. Aldehyde dehydrogenase (butanal, NAD)
   Butanal + H2O + NAD+ => Butyrate (n-C4:0) + 2 H+ + NADH  (cytosol)

22. Aldehyde dehydrogenase (phenylacetaldehyde, NAD), EC 1.2.1.39, 1.2.1.5
   H2O + NAD+ + Phenylacetaldehyde <=> 2 H+ + NADH + Phenylacetic acid  (cytosol)

23. N-acetyl-D-mannosamine kinase, EC 2.7.1.60
   N-Acetyl-D-mannosamine + ATP => N-Acetyl-D-mannosamine 6-phosphate + ADP + H+  (cytosol)
   Genes: k141_104_119 or k141_104_127

24. L-arabinose isomerase, EC 5.3.1.4, 5.3.1.5
   L-Arabinose <=> L-Ribulose  (cytosol)
   Genes: k141_20_22

25. L-ribulokinase (L-ribulose), EC 2.7.1.16
   ATP + L-Ribulose => ADP + H+ + L-Ribulose 5-phosphate  (cytosol)
   Genes: k141_104_128 or k141_20_24

26. L-ribulose-phosphate 4-epimerase, EC 5.1.3.4
   L-Ribulose 5-phosphate <=> D-Xylulose 5-phosphate  (cytosol)
   Genes: k141_20_23 or k141_42_19

27. L-ascorbate 6-phosphate lactonase, EC 3.1.1.-
   L-ascorbate-6-phosphate + H2O => 3-keto-L-gulonate-6-phosphate + H+  (cytosol)

28. 3-keto-L-gulonate 6-phosphate decarboxylase, EC 4.1.1.85
   3-keto-L-gulonate-6-phosphate + H+ => CO2 + L-Xylulose 5-phosphate  (cytosol)

29. L-xylulose 5-phosphate 3-epimerase, EC 5.-.-.-, 5.1.3.22
   L-Xylulose 5-phosphate => L-Ribulose 5-phosphate  (cytosol)

30. 6-phospho-beta-glucosidase
   6-Phospho-beta-D-glucosyl-(1,4)-D-glucose + H2O => D-Glucose 6-phosphate + D-Glucose  (cytosol)
   Genes: k141_101_5

31. Xylose isomerase, EC 5.3.1.5
   D-Glucose <=> D-Fructose  (cytosol)
   Genes: k141_104_138

32. Hexokinase (D-fructose:ATP), EC 2.7.1.1, 2.7.1.4
   ATP + D-Fructose => ADP + D-Fructose 6-phosphate + H+  (cytosol)
   Genes: k141_56_22 or k141_93_166

33. D-fructose 6-phosphate phosphatase
   D-Fructose 6-phosphate + H2O => D-Fructose + Phosphate  (cytosol)
   Genes: k141_102_45 or k141_104_101 or k141_44_37 or k141_85_32

34. Mannitol-1-phosphate 5-dehydrogenase, EC 1.1.1.17
   D-Mannitol 1-phosphate + NAD+ <=> D-Fructose 6-phosphate + H+ + NADH  (cytosol)

35. Mannose-6-phosphate isomerase, EC 5.3.1.8
   D-Mannose 6-phosphate <=> D-Fructose 6-phosphate  (cytosol)
   Genes: k141_42_60 or k141_42_98

36. Sorbitol-6-phosphate dehydrogenase, EC 1.1.1.140
   NAD+ + D-Sorbitol 6-phosphate <=> D-Fructose 6-phosphate + H+ + NADH  (cytosol)

37. 3,5-cyclic-nucleotide phosphodiesterase
   Cyclic diguanosine monophosphate + H2O => 5-Phosphoguanylyl(3->5)guanosine + H+  (cytosol)
   Genes: k141_20_6 or k141_84_108

38. Cytidine hydrolase, EC 3.2.2.3, 3.2.2.8
   Cytidine + H2O => Cytosine + D-Ribose  (cytosol)
   Genes: k141_44_301

39. Diacetylchitobiose-6-phosphate hydrolase
   Diacetylchitobiose-6-phosphate + H2O => N-Acetyl-D-glucosamine 6-phosphate + N-Acetyl-D-glucosamine  (cytosol)

40. 2,5-diketo-D-gluconate reductase
   2,5-diketo-D-gluconate + H+ + NADPH => 2-Dehydro-L-gulonate + NADP+  (cytosol)
   Genes: k141_20_8 or k141_44_278

41. 2-dehydro-L-gulonate reductase (NADH)
   2-Dehydro-L-gulonate + H+ + NADH => L-Idonate + NAD+  (cytosol)
   Genes: k141_44_10

42. L-idonate 5-dehydrogenase, EC 1.1.1.264, 1.1.1.366
   5-Dehydro-D-gluconate + H+ + NADH <=> L-Idonate + NAD+  (cytosol)

43. 2-dehydro-L-gulonate reductase (NADPH)
   2-Dehydro-L-gulonate + H+ + NADPH => L-Idonate + NADP+  (cytosol)
   Genes: k141_44_10

44. 2,5-diketo-D-gluconate reductase (NADH)
   2,5-diketo-D-gluconate + H+ + NADH => 5-Dehydro-D-gluconate + NAD+  (cytosol)
   Genes: k141_44_10

45. 5-dehydro-D-gluconate reductase, EC 1.1.1.69
   5-Dehydro-D-gluconate + H+ + NADPH => D-Gluconate + NADP+  (cytosol)
   Genes: k141_84_34

46. 2,5-diketo-D-gluconate reductase (NADPH), EC 1.1.1.215
   2,5-diketo-D-gluconate + H+ + NADPH => 5-Dehydro-D-gluconate + NADP+  (cytosol)
   Genes: k141_44_10

47. Deoxyribokinase, EC 2.7.1.15
   ATP + Deoxyribose => 2-Deoxy-D-ribose 5-phosphate + ADP + H+  (cytosol)
   Genes: k141_56_22

48. Deoxyribose-phosphate aldolase, EC 4.1.2.4
   2-Deoxy-D-ribose 5-phosphate => Acetaldehyde + Glyceraldehyde 3-phosphate  (cytosol)

49. D-fructose 1-phosphate phosphatase
   D-Fructose 1-phosphate + H2O => D-Fructose + Phosphate  (cytosol)
   Genes: k141_102_45 or k141_44_37 or k141_85_32

50. L-fuculose 1-phosphate aldolase, EC 4.1.2.17
   L-Fuculose 1-phosphate <=> Dihydroxyacetone phosphate + L-Lactaldehyde  (cytosol)
   Genes: k141_20_23

51. Alkaline phosphatase, EC 3.1.3.1, 3.1.3.2
   Dihydroxyacetone phosphate + H2O => Dihydroxyacetone + Phosphate  (cytosol)
   Genes: k141_85_26 or k141_85_32

52. Dihydroxyacetone phosphotransferase, EC 2.7.1.121
   Dihydroxyacetone + Phosphoenolpyruvate => Dihydroxyacetone phosphate + Pyruvate  (cytosol)
   Genes: k141_93_16

53. Glycerol-3-phosphate dehydrogenase (NADP), EC 1.1.1.94
   Glycerol 3-phosphate + NADP+ <=> Dihydroxyacetone phosphate + H+ + NADPH  (cytosol)
   Genes: k141_93_35

54. Beta-fructofuranosidase, EC 3.2.1.26
   H2O + Sucrose 6-phosphate => D-Fructose + D-Glucose 6-phosphate  (cytosol)
   Genes: k141_44_286

55. Glycerol 2-phosphate phosphatase (periplasmic), EC 3.1.3.19
   Glycerol 2-phosphate + H2O => Glycerol + Phosphate  (periplasm)
   Genes: k141_85_26

56. Glycerol-3-phosphatase, EC 3.1.3.2, 3.1.3.21
   Glycerol 3-phosphate + H2O => Glycerol + Phosphate  (cytosol)
   Genes: k141_104_101

57. A-galactosidase (melibiose), EC 3.2.1.22
   H2O + Melibiose => D-Galactose + D-Glucose  (cytosol)
   Genes: k141_101_47 or k141_85_12

58. Galactokinase, EC 2.7.1.6
   ATP + D-Galactose <=> ADP + Alpha-D-Galactose 1-phosphate + H+  (cytosol)
   Genes: k141_47_4

59. UDPglucose--hexose-1-phosphate uridylyltransferase, EC 2.7.7.12
   Alpha-D-Galactose 1-phosphate + UDPglucose <=> D-Glucose 1-phosphate + UDPgalactose  (cytosol)
   Genes: k141_47_3

60. Maltodextrin phosphorylase (maltopentaose), EC 2.4.1.1
   Maltopentaose + Phosphate <=> D-Glucose 1-phosphate + Maltotetraose  (cytosol)
   Genes: k141_40_39

61. Maltodextrin phosphorylase (maltohexaose), EC 2.4.1.1
   Maltohexaose + Phosphate <=> D-Glucose 1-phosphate + Maltopentaose  (cytosol)
   Genes: k141_40_39

62. Maltodextrin phosphorylase (maltoheptaose), EC 2.4.1.1
   Maltoheptaose + Phosphate <=> D-Glucose 1-phosphate + Maltohexaose  (cytosol)
   Genes: k141_40_39

63. Amylomaltase (maltohexaose), EC 2.4.1.25
   Maltose + Maltohexaose => D-Glucose + Maltoheptaose  (cytosol)
   Genes: k141_85_11 or k141_93_161

64. Maltodextrin glucosidase (maltoheptaose), EC 3.2.1.20
   H2O + Maltoheptaose => D-Glucose + Maltohexaose  (cytosol)
   Genes: k141_101_52 or k141_85_12

65. Maltodextrin glucosidase (maltohexaose), EC 3.2.1.20
   H2O + Maltohexaose => D-Glucose + Maltopentaose  (cytosol)
   Genes: k141_101_52 or k141_85_12

66. Amylomaltase (maltopentaose), EC 2.4.1.25
   Maltose + Maltopentaose => D-Glucose + Maltohexaose  (cytosol)
   Genes: k141_85_11 or k141_93_161

67. Maltodextrin glucosidase (maltopentaose), EC 3.2.1.20, 3.2.1.74
   H2O + Maltopentaose => D-Glucose + Maltotetraose  (cytosol)
   Genes: k141_101_52 or k141_85_12

68. Amylomaltase (maltotetraose), EC 2.4.1.25
   Maltose + Maltotetraose => D-Glucose + Maltopentaose  (cytosol)
   Genes: k141_85_11 or k141_93_161

69. Maltodextrin glucosidase (maltotetraose)
   H2O + Maltotetraose => D-Glucose + Maltotriose  (cytosol)
   Genes: k141_101_52 or k141_85_12

70. Amylomaltase (maltotriose), EC 2.4.1.25
   Maltose + Maltotriose => D-Glucose + Maltotetraose  (cytosol)
   Genes: k141_85_11 or k141_93_161

71. Maltodextrin glucosidase (maltotriose), EC 3.2.1.20
   H2O + Maltotriose => D-Glucose + Maltose  (cytosol)
   Genes: k141_101_17 or k141_101_52 or k141_85_12

72. Maltose trehalose isomerase, EC 5.4.99.16
   Trehalose <=> Maltose  (cytosol)
   Genes: k141_101_52 or k141_85_10 or k141_85_12

73. UDPglucose 4-epimerase, EC 5.1.3.2
   UDPglucose <=> UDPgalactose  (cytosol)
   Genes: k141_104_159 or k141_64_38

74. Galactitol-1-phosphate dehydrogenase, EC 1.1.1.251
   Galactitol 1-phosphate + NAD+ <=> H+ + NADH + D-Tagatose 6-phosphate  (cytosol)

75. Hydroxypyruvate reductase (NADH), EC 1.1.1.26, 1.1.1.29, 1.1.1.81
   H+ + Hydroxypyruvate + NADH => (R)-Glycerate + NAD+  (cytosol)
   Genes: k141_44_10 or k141_44_221 or k141_44_226

76. Hydroxypyruvate reductase (NADPH), EC 1.1.1.79, 1.1.1.81
   H+ + Hydroxypyruvate + NADPH => (R)-Glycerate + NADP+  (cytosol)
   Genes: k141_44_10 or k141_44_221

77. Myo-Inositol:oxygen oxidoreductase, EC 1.13.99.1
   Myo-Inositol + O2 <=> D-Glucuronate + H2O + H+  (cytosol)

78. B-galactosidase, EC 3.2.1.108, 3.2.1.23
   H2O + Lactose => D-Galactose + D-Glucose  (cytosol)
   Genes: k141_101_10 or k141_101_14 or k141_101_40 or k141_97_26 or k141_97_43

79. B-galactosidase, EC 3.2.1.108, 3.2.1.23
   H2O + Lactose => D-Galactose + D-Glucose  (periplasm)
   Genes: k141_97_37

80. Malate decarboxylating oxidoreductase (decarboxylating), EC 1.1.1.83
   D-Malate + NAD+ => CO2 + NADH + Pyruvate  (cytosol)
   Genes: k141_64_6

81. 3-Methylbutanoyl-CoA:(acceptor) 2,3-oxidoreductase, EC 1.3.8.4, 1.3.8.7, 1.3.99.10
   FAD + Isovaleryl-CoA <=> 3-Methylbut-2-enoyl-CoA + FADH2  (cytosol)

82. 2-methylcitrate dehydratase, EC 4.2.1.79
   2-Methylcitrate => Cis-2-Methylaconitate + H2O  (cytosol)

83. 2-methylisocitrate dehydratase, EC 4.2.1.99
   Cis-2-Methylaconitate + H2O <=> Methylisocitrate  (cytosol)
   Genes: k141_44_161

84. Methylmalonyl-CoA decarboxylase, EC 4.1.1.41, 4.1.1.9
   H+ + (S)-Methylmalonyl-CoA => CO2 + Propanoyl-CoA  (cytosol)
   Genes: k141_93_106

85. Phosphate acetyltransferase, EC 2.3.1.222, 2.3.1.8
   Phosphate + Propanoyl-CoA => CoA + Propanoyl phosphate  (cytosol)
   Genes: k141_42_127

86. Propionate kinase, EC 2.7.2.15
   ADP + Propanoyl phosphate <=> ATP + Propionate (n-C3:0)  (cytosol)
   Genes: k141_42_126

87. 2-Oxobutanoate formate lyase, EC 2.3.1.54
   2-Oxobutanoate + CoA => Formate + Propanoyl-CoA  (cytosol)
   Genes: k141_44_33 or k141_97_22 or (k141_44_32 and k141_44_33)

88. Phosphoglycolate phosphatase, EC 3.1.3.18
   2-Phosphoglycolate + H2O => Glycolate + Phosphate  (cytosol)
   Genes: k141_102_45 or k141_85_32

89. Phosphomannomutase, EC 5.4.2.8
   D-Mannose 1-phosphate <=> D-Mannose 6-phosphate  (cytosol)
   Genes: k141_42_98 or k141_47_34 or k141_93_216

90. Mannose 6-phosphate phosphatase
   H2O + D-Mannose 6-phosphate => D-Mannose + Phosphate  (cytosol)
   Genes: k141_104_101 or k141_44_37

91. Propane-1,2-diol:NADP+ 1-oxidoreductase, EC 1.1.1
   H+ + D-Lactaldehyde + NADPH => (R)-Propane-1,2-diol + NADP+  (cytosol)
   Genes: k141_20_8 or k141_44_278

92. Ribose 5-phosphate phosphatase
   H2O + Alpha-D-Ribose 5-phosphate => Phosphate + D-Ribose  (periplasm)
   Genes: k141_85_26

93. Ribulose-5-Phosphate Phosphatase
   H2O + D-Ribulose 5-phosphate => Phosphate + D-Ribulose  (cytosol)
   Genes: k141_102_45

94. Sucrose hydrolyzing enzyme, EC 2.4.1.10, 2.4.1.4, 2.4.1.9, 3.2.1.10, 3.2.1.20, 3.2.1.26, 3.2.1.48
   H2O + Sucrose => D-Fructose + D-Glucose  (cytosol)
   Genes: k141_101_52 or k141_44_286

95. Trehalose-6-phosphate hydrolase, EC 3.2.1.122, 3.2.1.93
   H2O + Alpha,alpha'-Trehalose 6-phosphate => D-Glucose 6-phosphate + D-Glucose  (cytosol)
   Genes: k141_101_52

96. Uridine hydrolase, EC 3.2.2.3
   H2O + Uridine => D-Ribose + Uracil  (cytosol)
   Genes: k141_44_301

97. Xylose isomerase, EC 5.3.1.5
   D-Xylose <=> D-Xylulose  (cytosol)
   Genes: k141_104_138

98. Xylulokinase, EC 2.7.1.17
   ATP + D-Xylulose => ADP + H+ + D-Xylulose 5-phosphate  (cytosol)
   Genes: k141_104_128 or k141_20_24

Subsystem: Alternate Carbon Metabolism